Pentose phosphate pathway in an organism or community that the file does not name
Subsystem of gapfilled_cpd15352_c0 (C-CoMP-STC/GEM-mit1002), a genome-scale metabolic model of an organism or community that the file does not name. It holds 21 reactions and 14 genes.
The model file names no subsystems; reactions are grouped by the subsystem or pathway that their identifiers have in BiGG, VMH, KEGG or MetaCyc, so a group may be only a fragment of its pathway.

reaction | equation | compartment | EC | gene rule | PMID
ATP:D-ribose 5-phosphotransferase | ATP + D-Ribose => ADP + H+ + ribose-5-phosphate | cytosol | 2.7.1.15 | 2885 | -
D-ribose-5-phosphate aldose-ketose-isomerase | ribose-5-phosphate <=> D-Ribulose5-phosphate | cytosol | 5.3.1.6 | 2889 | -
D-Ribulose-5-phosphate 3-epimerase | D-Ribulose5-phosphate <=> D-Xylulose5-phosphate | cytosol | 5.1.3.1 | 425 | -
Sedoheptulose-7-phosphate:D-glyceraldehyde-3-phosphate glycolaldehyde transferase | Glyceraldehyde3-phosphate + Sedoheptulose7-phosphate <=> ribose-5-phosphate + D-Xylulose5-phosphate | cytosol | 2.2.1.1 | 839 | -
ATP:D-ribose-5-phosphate diphosphotransferase | ATP + ribose-5-phosphate <=> AMP + H+ + PRPP | cytosol | 2.7.6.1 | 1447 or 1448 | -
D-Ribose 1,5-phosphomutase | Ribose 1-phosphate <=> ribose-5-phosphate | cytosol | 5.4.2.2, 5.4.2.7 | - | -
D-ribose-5-phosphate aldose-ketose-isomerase | alpha-D-Ribose 5-phosphate <=> D-Ribulose5-phosphate | cytosol | 5.3.1.6 | - | -
D-arabino-hex-3-ulose-6-phosphate formaldehyde-lyase (D-ribulose-5-phosphate-forming) | Formaldehyde + D-Ribulose5-phosphate <=> D-arabino-6-Phospho-hex-3-ulose | cytosol | 4.1.2.43 | - | -
D-arabino-hex-3-ulose-6-phosphate isomerase | D-arabino-6-Phospho-hex-3-ulose <=> 6-O-phosphonato-beta-D-fructofuranose | cytosol | 5.3.1.27 | - | -
TRANSALDOL-RXN | Glyceraldehyde3-phosphate + Sedoheptulose7-phosphate <=> D-Erythrose4-phosphate + 6-O-phosphonato-beta-D-fructofuranose | cytosol | 2.2.1.2 | - | -
sedoheptulose-7-phosphate:D-glyceraldehyde-3-phosphate glyceronetransferase | Glyceraldehyde3-phosphate + Sedoheptulose7-phosphate <=> D-fructose-6-phosphate + D-Erythrose4-phosphate | cytosol | 2.2.1.2 | 2976 | -
Deoxyribokinase | ADP + H+ + deoxyribose-5-phosphate <=> ATP + Thyminose | cytosol | 2.7.1.15 | 2885 | -
beta-D-Glucose-6-phosphate:NADP+ 1-oxoreductase | NADP + beta-D-Glucose 6-phosphate <=> NADPH + H+ + 6-phospho-D-glucono-1-5-lactone | cytosol | 1.1.1.49 | - | -
6-Phospho-D-glucono-1,5-lactone lactonohydrolase | H2O + 6-phospho-D-glucono-1-5-lactone => H+ + 6-Phospho-D-gluconate | cytosol | 3.1.1.31 | 2323 | -
6-Phospho-D-gluconate hydro-lyase(2-dehydro-3-deoxy-6-phospho-D-gluconate-forming) | 6-Phospho-D-gluconate => H2O + 2-Keto-3-deoxy-6-phosphogluconate | cytosol | 4.2.1.12 | 2322 | -
2-dehydro-3-deoxy-D-gluconate-6-phosphate D-glyceraldehyde-3-phosphate-lyase | 2-Keto-3-deoxy-6-phosphogluconate <=> Pyruvate + Glyceraldehyde3-phosphate | cytosol | 4.1.2.-, 4.1.2.14 | 2320 or 2349 | -
6-Phospho-D-gluconate:NADP+ 2-oxidoreductase (decarboxylating) | NADP + 6-Phospho-D-gluconate => NADPH + CO2 + D-Ribulose5-phosphate | cytosol | 1.1.1.351, 1.1.1.44 | 2314 | -
6-Phospho-D-gluconate hydro-lyase(2-dehydro-3-deoxy-6-phospho-D-gluconate-forming) | 6-Phospho-D-gluconate => H2O + 2-Dehydro-3-deoxy-D-galactonate 6-phosphate | cytosol | 4.2.1.12 | 2322 | -
ATP:D-Gluconate 6-phosphotransferase | ATP + GLCN <=> ADP + H+ + 6-Phospho-D-gluconate | cytosol | 2.7.1.12 | - | -
D-gluconate hydro-lyase (2-dehydro-3-deoxy-D-gluconate-forming) | GLCN => H2O + 2-keto-3-deoxygluconate | cytosol | 4.2.1.140, 4.2.1.39 | - | -
ATP:2-dehydro-3-deoxy-D-gluconate 6-phosphotransferase | ATP + 2-keto-3-deoxygluconate => ADP + H+ + 2-Keto-3-deoxy-6-phosphogluconate | cytosol | 2.7.1.178, 2.7.1.45 | 3194 or 2350 | -